# Fatty acid metabolism - Shewanella glacialimarina
KEGG pathway sgla01212
Organism: Shewanella glacialimarina (Prokaryotes > Bacteria > other Gammaproteobacteria > Shewanella)
Projected from a reference pathway through KEGG orthologs, so not all of it need apply to this organism.
Only part of this genome's gene assignments is listed here.
Class: Pathway map

[Fatty acid biosynthesis, elongation (module M00083, complete in this genome)]
1. Acetyl-[acyl-carrier protein] + Malonyl-[acyl-carrier protein] => Acetoacetyl-[acp]. Acetyl-[acyl-carrier protein] + Malonyl-[acyl-carrier protein] <=> Acetoacetyl-[acp] + CO2 + Acyl-carrier protein (R04355, EC 2.3.1.179, 2.3.1.41). Catalysed by 3-oxoacyl-[acyl-carrier-protein] synthase I: fabB (FJ709_06230); 3-oxoacyl-[acyl-carrier-protein] synthase II: fabF (FJ709_11340).
2. Acetoacetyl-[acp] => (3R)-3-Hydroxybutanoyl-[acyl-carrier protein]. (3R)-3-Hydroxybutanoyl-[acyl-carrier protein] + NADP+ <=> Acetoacetyl-[acp] + NADPH + H+ (R04533, EC 1.1.1.100). Catalysed by 3-oxoacyl-[acyl-carrier protein] reductase: fabG (FJ709_11350), FJ709_11850, FJ709_13160.
3. (3R)-3-Hydroxybutanoyl-[acyl-carrier protein] => But-2-enoyl-[acyl-carrier protein]. (3R)-3-Hydroxybutanoyl-[acyl-carrier protein] <=> But-2-enoyl-[acyl-carrier protein] + H2O (R04428, EC 4.2.1.59). Catalysed by 3-hydroxyacyl-[acyl-carrier protein] dehydratase / trans-2-decenoyl-[acyl-carrier protein] isomerase: fabA (FJ709_05780); 3-hydroxyacyl-[acyl-carrier-protein] dehydratase: fabZ (FJ709_12000).
4. But-2-enoyl-[acyl-carrier protein] => Butyryl-[acp]. Butyryl-[acp] + NAD+ <=> But-2-enoyl-[acyl-carrier protein] + NADH + H+ (R04429, EC 1.3.1.9). Catalysed by enoyl-[acyl-carrier protein] reductase / trans-2-enoyl-CoA reductase (NAD+): FJ709_06390.
5. Butyryl-[acp] + Malonyl-[acyl-carrier protein] => 3-Oxohexanoyl-[acp]. Butyryl-[acp] + Malonyl-[acyl-carrier protein] <=> 3-Oxohexanoyl-[acp] + CO2 + Acyl-carrier protein (R04952, EC 2.3.1.179, 2.3.1.41). Catalysed by 3-oxoacyl-[acyl-carrier-protein] synthase I: fabB; 3-oxoacyl-[acyl-carrier-protein] synthase II: fabF.
6. 3-Oxohexanoyl-[acp] => (3R)-3-Hydroxyhexanoyl-[acyl-carrier protein]. (3R)-3-Hydroxyhexanoyl-[acyl-carrier protein] + NADP+ <=> 3-Oxohexanoyl-[acp] + NADPH + H+ (R04953, EC 1.1.1.100). Catalysed by 3-oxoacyl-[acyl-carrier protein] reductase: fabG, FJ709_11850, FJ709_13160.
7. (3R)-3-Hydroxyhexanoyl-[acyl-carrier protein] => trans-Hex-2-enoyl-[acp]. (3R)-3-Hydroxyhexanoyl-[acyl-carrier protein] <=> trans-Hex-2-enoyl-[acp] + H2O (R04954, EC 4.2.1.59). Catalysed by 3-hydroxyacyl-[acyl-carrier protein] dehydratase / trans-2-decenoyl-[acyl-carrier protein] isomerase: fabA; 3-hydroxyacyl-[acyl-carrier-protein] dehydratase: fabZ.
8. trans-Hex-2-enoyl-[acp] => Hexanoyl-[acp]. Hexanoyl-[acp] + NAD+ <=> trans-Hex-2-enoyl-[acp] + NADH + H+ (R04955, EC 1.3.1.9). Catalysed by enoyl-[acyl-carrier protein] reductase / trans-2-enoyl-CoA reductase (NAD+): FJ709_06390.
9. Hexanoyl-[acp] + Malonyl-[acyl-carrier protein] => 3-Oxooctanoyl-[acp]. Hexanoyl-[acp] + Malonyl-[acyl-carrier protein] <=> 3-Oxooctanoyl-[acp] + CO2 + Acyl-carrier protein (R04957, EC 2.3.1.179, 2.3.1.41). Catalysed by 3-oxoacyl-[acyl-carrier-protein] synthase I: fabB; 3-oxoacyl-[acyl-carrier-protein] synthase II: fabF.
10. 3-Oxooctanoyl-[acp] => (3R)-3-Hydroxyoctanoyl-[acyl-carrier protein]. (3R)-3-Hydroxyoctanoyl-[acyl-carrier protein] + NADP+ <=> 3-Oxooctanoyl-[acp] + NADPH + H+ (R04536, EC 1.1.1.100). Catalysed by 3-oxoacyl-[acyl-carrier protein] reductase: fabG, FJ709_11850, FJ709_13160.
11. (3R)-3-Hydroxyoctanoyl-[acyl-carrier protein] => trans-Oct-2-enoyl-[acp]. (3R)-3-Hydroxyoctanoyl-[acyl-carrier protein] <=> trans-Oct-2-enoyl-[acp] + H2O (R04537, EC 4.2.1.59). Catalysed by 3-hydroxyacyl-[acyl-carrier protein] dehydratase / trans-2-decenoyl-[acyl-carrier protein] isomerase: fabA; 3-hydroxyacyl-[acyl-carrier-protein] dehydratase: fabZ.
12. trans-Oct-2-enoyl-[acp] => Octanoyl-[acp]. Octanoyl-[acp] + NAD+ <=> trans-Oct-2-enoyl-[acp] + NADH + H+ (R04958, EC 1.3.1.9). Catalysed by enoyl-[acyl-carrier protein] reductase / trans-2-enoyl-CoA reductase (NAD+): FJ709_06390.
13. Octanoyl-[acp] + Malonyl-[acyl-carrier protein] => 3-Oxodecanoyl-[acp]. Octanoyl-[acp] + Malonyl-[acyl-carrier protein] <=> 3-Oxodecanoyl-[acp] + CO2 + Acyl-carrier protein (R04960, EC 2.3.1.179, 2.3.1.41). Catalysed by 3-oxoacyl-[acyl-carrier-protein] synthase I: fabB; 3-oxoacyl-[acyl-carrier-protein] synthase II: fabF.
14. 3-Oxodecanoyl-[acp] => (3R)-3-Hydroxydecanoyl-[acyl-carrier protein]. (3R)-3-Hydroxydecanoyl-[acyl-carrier protein] + NADP+ <=> 3-Oxodecanoyl-[acp] + NADPH (R04534, EC 1.1.1.100). Catalysed by 3-oxoacyl-[acyl-carrier protein] reductase: fabG, FJ709_11850, FJ709_13160.
15. (3R)-3-Hydroxydecanoyl-[acyl-carrier protein] => trans-Dec-2-enoyl-[acp]. (3R)-3-Hydroxydecanoyl-[acyl-carrier protein] <=> trans-Dec-2-enoyl-[acp] + H2O (R04535, EC 4.2.1.59). Catalysed by 3-hydroxyacyl-[acyl-carrier protein] dehydratase / trans-2-decenoyl-[acyl-carrier protein] isomerase: fabA; 3-hydroxyacyl-[acyl-carrier-protein] dehydratase: fabZ.
16. trans-Dec-2-enoyl-[acp] => Decanoyl-[acp]. Decanoyl-[acp] + NAD+ <=> trans-Dec-2-enoyl-[acp] + NADH + H+ (R04961, EC 1.3.1.9). Catalysed by enoyl-[acyl-carrier protein] reductase / trans-2-enoyl-CoA reductase (NAD+): FJ709_06390.
17. Decanoyl-[acp] + Malonyl-[acyl-carrier protein] => 3-Oxododecanoyl-[acp]. Decanoyl-[acp] + Malonyl-[acyl-carrier protein] <=> 3-Oxododecanoyl-[acp] + CO2 + Acyl-carrier protein (R04963, EC 2.3.1.179, 2.3.1.41). Catalysed by 3-oxoacyl-[acyl-carrier-protein] synthase I: fabB; 3-oxoacyl-[acyl-carrier-protein] synthase II: fabF.
18. 3-Oxododecanoyl-[acp] => (3R)-3-Hydroxydodecanoyl-[acyl-carrier protein]. (3R)-3-Hydroxydodecanoyl-[acyl-carrier protein] + NADP+ <=> 3-Oxododecanoyl-[acp] + NADPH + H+ (R04964, EC 1.1.1.100). Catalysed by 3-oxoacyl-[acyl-carrier protein] reductase: fabG, FJ709_11850, FJ709_13160.
19. (3R)-3-Hydroxydodecanoyl-[acyl-carrier protein] => trans-Dodec-2-enoyl-[acp]. (3R)-3-Hydroxydodecanoyl-[acyl-carrier protein] <=> trans-Dodec-2-enoyl-[acp] + H2O (R04965, EC 4.2.1.59). Catalysed by 3-hydroxyacyl-[acyl-carrier protein] dehydratase / trans-2-decenoyl-[acyl-carrier protein] isomerase: fabA; 3-hydroxyacyl-[acyl-carrier-protein] dehydratase: fabZ.
20. trans-Dodec-2-enoyl-[acp] => Dodecanoyl-[acyl-carrier protein]. Dodecanoyl-[acyl-carrier protein] + NAD+ <=> trans-Dodec-2-enoyl-[acp] + NADH + H+ (R04724, EC 1.3.1.9). Catalysed by enoyl-[acyl-carrier protein] reductase / trans-2-enoyl-CoA reductase (NAD+): FJ709_06390.
21. Dodecanoyl-[acyl-carrier protein] + Malonyl-[acyl-carrier protein] => 3-Oxotetradecanoyl-[acp]. Dodecanoyl-[acyl-carrier protein] + Malonyl-[acyl-carrier protein] <=> 3-Oxotetradecanoyl-[acp] + CO2 + Acyl-carrier protein (R04726, EC 2.3.1.179, 2.3.1.41). Catalysed by 3-oxoacyl-[acyl-carrier-protein] synthase I: fabB; 3-oxoacyl-[acyl-carrier-protein] synthase II: fabF.
22. 3-Oxotetradecanoyl-[acp] => (3R)-3-Hydroxytetradecanoyl-[acyl-carrier protein]. (3R)-3-Hydroxytetradecanoyl-[acyl-carrier protein] + NADP+ <=> 3-Oxotetradecanoyl-[acp] + NADPH + H+ (R04566, EC 1.1.1.100). Catalysed by 3-oxoacyl-[acyl-carrier protein] reductase: fabG, FJ709_11850, FJ709_13160.
23. (3R)-3-Hydroxytetradecanoyl-[acyl-carrier protein] => trans-Tetradec-2-enoyl-[acp]. (3R)-3-Hydroxytetradecanoyl-[acyl-carrier protein] <=> trans-Tetradec-2-enoyl-[acp] + H2O (R04568, EC 4.2.1.59). Catalysed by 3-hydroxyacyl-[acyl-carrier protein] dehydratase / trans-2-decenoyl-[acyl-carrier protein] isomerase: fabA; 3-hydroxyacyl-[acyl-carrier-protein] dehydratase: fabZ.
24. trans-Tetradec-2-enoyl-[acp] => Tetradecanoyl-[acp]. Tetradecanoyl-[acp] + NAD+ <=> trans-Tetradec-2-enoyl-[acp] + NADH + H+ (R04966, EC 1.3.1.9). Catalysed by enoyl-[acyl-carrier protein] reductase / trans-2-enoyl-CoA reductase (NAD+): FJ709_06390.
25. Tetradecanoyl-[acp] + Malonyl-[acyl-carrier protein] => 3-Oxohexadecanoyl-[acp]. Tetradecanoyl-[acp] + Malonyl-[acyl-carrier protein] <=> 3-Oxohexadecanoyl-[acp] + CO2 + Acyl-carrier protein (R04968, EC 2.3.1.179, 2.3.1.41). Catalysed by 3-oxoacyl-[acyl-carrier-protein] synthase I: fabB; 3-oxoacyl-[acyl-carrier-protein] synthase II: fabF.
26. 3-Oxohexadecanoyl-[acp] => (3R)-3-Hydroxypalmitoyl-[acyl-carrier protein]. (3R)-3-Hydroxypalmitoyl-[acyl-carrier protein] + NADP+ <=> 3-Oxohexadecanoyl-[acp] + NADPH + H+ (R04543, EC 1.1.1.100). Catalysed by 3-oxoacyl-[acyl-carrier protein] reductase: fabG, FJ709_11850, FJ709_13160.
27. (3R)-3-Hydroxypalmitoyl-[acyl-carrier protein] => trans-Hexadec-2-enoyl-[acp]. (3R)-3-Hydroxypalmitoyl-[acyl-carrier protein] <=> trans-Hexadec-2-enoyl-[acp] + H2O (R04544, EC 4.2.1.59). Catalysed by 3-hydroxyacyl-[acyl-carrier protein] dehydratase / trans-2-decenoyl-[acyl-carrier protein] isomerase: fabA; 3-hydroxyacyl-[acyl-carrier-protein] dehydratase: fabZ.
28. trans-Hexadec-2-enoyl-[acp] => Hexadecanoyl-[acp]. Hexadecanoyl-[acp] + NAD+ <=> trans-Hexadec-2-enoyl-[acp] + NADH + H+ (R04969, EC 1.3.1.9). Catalysed by enoyl-[acyl-carrier protein] reductase / trans-2-enoyl-CoA reductase (NAD+): FJ709_06390.

[beta-Oxidation (module M00087, complete in this genome)]
1. Palmitoyl-CoA => trans-Hexadec-2-enoyl-CoA. Palmitoyl-CoA + FAD <=> trans-Hexadec-2-enoyl-CoA + FADH2 (R01279, EC 1.3.8.7, 1.3.99.-). Catalysed by acyl-CoA dehydrogenase: FJ709_08730; acyl-CoA dehydrogenase: FJ709_10365, FJ709_10465.
2. trans-Hexadec-2-enoyl-CoA <=> (S)-3-Hydroxyhexadecanoyl-CoA. (S)-3-Hydroxyhexadecanoyl-CoA <=> trans-Hexadec-2-enoyl-CoA + H2O (R04738, EC 4.2.1.17). Catalysed by 3-hydroxyacyl-CoA dehydrogenase / enoyl-CoA hydratase / 3-hydroxybutyryl-CoA epimerase: fadJ (FJ709_05670); 3-hydroxyacyl-CoA dehydrogenase / enoyl-CoA hydratase / 3-hydroxybutyryl-CoA epimerase / enoyl-CoA isomerase: fadB (FJ709_00080).
3. (S)-3-Hydroxyhexadecanoyl-CoA <=> 3-Oxopalmitoyl-CoA. (S)-3-Hydroxyhexadecanoyl-CoA + NAD+ <=> 3-Oxopalmitoyl-CoA + NADH + H+ (R04737, EC 1.1.1.35). Catalysed by 3-hydroxyacyl-CoA dehydrogenase / enoyl-CoA hydratase / 3-hydroxybutyryl-CoA epimerase: fadJ; 3-hydroxyacyl-CoA dehydrogenase / enoyl-CoA hydratase / 3-hydroxybutyryl-CoA epimerase / enoyl-CoA isomerase: fadB.
4. 3-Oxopalmitoyl-CoA <=> Tetradecanoyl-CoA + Acetyl-CoA. Tetradecanoyl-CoA + Acetyl-CoA <=> CoA + 3-Oxopalmitoyl-CoA (R03991, EC 2.3.1.16). Catalysed by acetyl-CoA acyltransferase: FJ709_08760, fadA (FJ709_00075), fadI (FJ709_05665).
5. Tetradecanoyl-CoA => trans-Tetradec-2-enoyl-CoA. Tetradecanoyl-CoA + FAD <=> trans-Tetradec-2-enoyl-CoA + FADH2 (R03990, EC 1.3.8.7, 1.3.99.-). Catalysed by acyl-CoA dehydrogenase: FJ709_08730; acyl-CoA dehydrogenase: FJ709_10365, FJ709_10465.
6. trans-Tetradec-2-enoyl-CoA <=> (S)-3-Hydroxytetradecanoyl-CoA. (S)-3-Hydroxytetradecanoyl-CoA <=> trans-Tetradec-2-enoyl-CoA + H2O (R04740, EC 4.2.1.17). Catalysed by 3-hydroxyacyl-CoA dehydrogenase / enoyl-CoA hydratase / 3-hydroxybutyryl-CoA epimerase: fadJ; 3-hydroxyacyl-CoA dehydrogenase / enoyl-CoA hydratase / 3-hydroxybutyryl-CoA epimerase / enoyl-CoA isomerase: fadB.
7. (S)-3-Hydroxytetradecanoyl-CoA <=> 3-Oxotetradecanoyl-CoA. (S)-3-Hydroxytetradecanoyl-CoA + NAD+ <=> 3-Oxotetradecanoyl-CoA + NADH (R04739, EC 1.1.1.35). Catalysed by 3-hydroxyacyl-CoA dehydrogenase / enoyl-CoA hydratase / 3-hydroxybutyryl-CoA epimerase: fadJ; 3-hydroxyacyl-CoA dehydrogenase / enoyl-CoA hydratase / 3-hydroxybutyryl-CoA epimerase / enoyl-CoA isomerase: fadB.
8. 3-Oxotetradecanoyl-CoA <=> Lauroyl-CoA + Acetyl-CoA. Lauroyl-CoA + Acetyl-CoA <=> CoA + 3-Oxotetradecanoyl-CoA (R03858, EC 2.3.1.16). Catalysed by acetyl-CoA acyltransferase: FJ709_08760, fadA, fadI.
9. Lauroyl-CoA => 2-trans-Dodecenoyl-CoA. Lauroyl-CoA + FAD <=> 2-trans-Dodecenoyl-CoA + FADH2 (R03857, EC 1.3.8.7, 1.3.99.-). Catalysed by acyl-CoA dehydrogenase: FJ709_08730; acyl-CoA dehydrogenase: FJ709_10365, FJ709_10465.
10. 2-trans-Dodecenoyl-CoA <=> (S)-3-Hydroxydodecanoyl-CoA. (S)-3-Hydroxydodecanoyl-CoA <=> 2-trans-Dodecenoyl-CoA + H2O (R04170, EC 4.2.1.17). Catalysed by 3-hydroxyacyl-CoA dehydrogenase / enoyl-CoA hydratase / 3-hydroxybutyryl-CoA epimerase: fadJ; 3-hydroxyacyl-CoA dehydrogenase / enoyl-CoA hydratase / 3-hydroxybutyryl-CoA epimerase / enoyl-CoA isomerase: fadB.
11. (S)-3-Hydroxydodecanoyl-CoA <=> 3-Oxododecanoyl-CoA. (S)-3-Hydroxydodecanoyl-CoA + NAD+ <=> 3-Oxododecanoyl-CoA + NADH + H+ (R04741, EC 1.1.1.35). Catalysed by 3-hydroxyacyl-CoA dehydrogenase / enoyl-CoA hydratase / 3-hydroxybutyryl-CoA epimerase: fadJ; 3-hydroxyacyl-CoA dehydrogenase / enoyl-CoA hydratase / 3-hydroxybutyryl-CoA epimerase / enoyl-CoA isomerase: fadB.
12. 3-Oxododecanoyl-CoA <=> Decanoyl-CoA + Acetyl-CoA. Decanoyl-CoA + Acetyl-CoA <=> CoA + 3-Oxododecanoyl-CoA (R04742, EC 2.3.1.16). Catalysed by acetyl-CoA acyltransferase: FJ709_08760, fadA, fadI.
13. Decanoyl-CoA => trans-Dec-2-enoyl-CoA. Decanoyl-CoA + FAD <=> trans-Dec-2-enoyl-CoA + FADH2 (R04754, EC 1.3.8.7, 1.3.99.-). Catalysed by acyl-CoA dehydrogenase: FJ709_08730; acyl-CoA dehydrogenase: FJ709_10365, FJ709_10465.
14. trans-Dec-2-enoyl-CoA <=> (S)-Hydroxydecanoyl-CoA. (S)-Hydroxydecanoyl-CoA <=> trans-Dec-2-enoyl-CoA + H2O (R04744, EC 4.2.1.17). Catalysed by 3-hydroxyacyl-CoA dehydrogenase / enoyl-CoA hydratase / 3-hydroxybutyryl-CoA epimerase: fadJ; 3-hydroxyacyl-CoA dehydrogenase / enoyl-CoA hydratase / 3-hydroxybutyryl-CoA epimerase / enoyl-CoA isomerase: fadB.
15. (S)-Hydroxydecanoyl-CoA <=> 3-Oxodecanoyl-CoA. Reaction R04743.
16. 3-Oxodecanoyl-CoA <=> Octanoyl-CoA + Acetyl-CoA. Octanoyl-CoA + Acetyl-CoA <=> CoA + 3-Oxodecanoyl-CoA (R03778, EC 2.3.1.16). Catalysed by acetyl-CoA acyltransferase: FJ709_08760, fadA, fadI.
17. Octanoyl-CoA => trans-Oct-2-enoyl-CoA. Octanoyl-CoA + FAD <=> trans-Oct-2-enoyl-CoA + FADH2 (R03777, EC 1.3.8.7, 1.3.99.-). Catalysed by acyl-CoA dehydrogenase: FJ709_08730; acyl-CoA dehydrogenase: FJ709_10365, FJ709_10465.
18. trans-Oct-2-enoyl-CoA <=> (S)-3-Hydroxyoctanoyl-CoA. (S)-3-Hydroxyoctanoyl-CoA <=> trans-Oct-2-enoyl-CoA + H2O (R04746, EC 4.2.1.17). Catalysed by 3-hydroxyacyl-CoA dehydrogenase / enoyl-CoA hydratase / 3-hydroxybutyryl-CoA epimerase: fadJ; 3-hydroxyacyl-CoA dehydrogenase / enoyl-CoA hydratase / 3-hydroxybutyryl-CoA epimerase / enoyl-CoA isomerase: fadB.
19. (S)-3-Hydroxyoctanoyl-CoA <=> 3-Oxooctanoyl-CoA. (S)-3-Hydroxyoctanoyl-CoA + NAD+ <=> 3-Oxooctanoyl-CoA + NADH + H+ (R04745, EC 1.1.1.35). Catalysed by 3-hydroxyacyl-CoA dehydrogenase / enoyl-CoA hydratase / 3-hydroxybutyryl-CoA epimerase: fadJ; 3-hydroxyacyl-CoA dehydrogenase / enoyl-CoA hydratase / 3-hydroxybutyryl-CoA epimerase / enoyl-CoA isomerase: fadB.
20. 3-Oxooctanoyl-CoA <=> Hexanoyl-CoA + Acetyl-CoA. Hexanoyl-CoA + Acetyl-CoA <=> CoA + 3-Oxooctanoyl-CoA (R04747, EC 2.3.1.16). Catalysed by acetyl-CoA acyltransferase: FJ709_08760, fadA, fadI.
21. Hexanoyl-CoA => trans-Hex-2-enoyl-CoA. Hexanoyl-CoA + FAD <=> trans-Hex-2-enoyl-CoA + FADH2 (R04751, EC 1.3.8.7, 1.3.99.-). Catalysed by acyl-CoA dehydrogenase: FJ709_08730; acyl-CoA dehydrogenase: FJ709_10365, FJ709_10465.
22. trans-Hex-2-enoyl-CoA <=> (S)-Hydroxyhexanoyl-CoA. (S)-Hydroxyhexanoyl-CoA <=> trans-Hex-2-enoyl-CoA + H2O (R04749, EC 4.2.1.17). Catalysed by 3-hydroxyacyl-CoA dehydrogenase / enoyl-CoA hydratase / 3-hydroxybutyryl-CoA epimerase: fadJ; 3-hydroxyacyl-CoA dehydrogenase / enoyl-CoA hydratase / 3-hydroxybutyryl-CoA epimerase / enoyl-CoA isomerase: fadB.
23. (S)-Hydroxyhexanoyl-CoA <=> 3-Oxohexanoyl-CoA. (S)-Hydroxyhexanoyl-CoA + NAD+ <=> 3-Oxohexanoyl-CoA + NADH + H+ (R04748, EC 1.1.1.35). Catalysed by 3-hydroxyacyl-CoA dehydrogenase / enoyl-CoA hydratase / 3-hydroxybutyryl-CoA epimerase: fadJ; 3-hydroxyacyl-CoA dehydrogenase / enoyl-CoA hydratase / 3-hydroxybutyryl-CoA epimerase / enoyl-CoA isomerase: fadB.
24. 3-Oxohexanoyl-CoA <=> Butanoyl-CoA + Acetyl-CoA. Acetyl-CoA + Butanoyl-CoA <=> CoA + 3-Oxohexanoyl-CoA (R01177, EC 2.3.1.16, 2.3.1.9). Catalysed by acetyl-CoA C-acetyltransferase: FJ709_08760, FJ709_11880; acetyl-CoA acyltransferase: FJ709_08760, fadA, fadI.
25. Butanoyl-CoA <=> Crotonoyl-CoA. Butanoyl-CoA + FAD <=> FADH2 + Crotonoyl-CoA (R01175, EC 1.3.8.7, 1.3.99.-). Catalysed by acyl-CoA dehydrogenase: FJ709_08730; acyl-CoA dehydrogenase: FJ709_10365, FJ709_10465.
26. Crotonoyl-CoA <=> (S)-3-Hydroxybutanoyl-CoA. (S)-3-Hydroxybutanoyl-CoA <=> Crotonoyl-CoA + H2O (R03026, EC 4.2.1.17). Catalysed by 3-hydroxyacyl-CoA dehydrogenase / enoyl-CoA hydratase / 3-hydroxybutyryl-CoA epimerase: fadJ; 3-hydroxyacyl-CoA dehydrogenase / enoyl-CoA hydratase / 3-hydroxybutyryl-CoA epimerase / enoyl-CoA isomerase: fadB.
27. (S)-3-Hydroxybutanoyl-CoA <=> Acetoacetyl-CoA. (S)-3-Hydroxybutanoyl-CoA + NAD+ <=> Acetoacetyl-CoA + NADH + H+ (R01975, EC 1.1.1.35). Catalysed by 3-hydroxyacyl-CoA dehydrogenase / enoyl-CoA hydratase / 3-hydroxybutyryl-CoA epimerase: fadJ; 3-hydroxyacyl-CoA dehydrogenase / enoyl-CoA hydratase / 3-hydroxybutyryl-CoA epimerase / enoyl-CoA isomerase: fadB.
28. Acetoacetyl-CoA <=> Acetyl-CoA. 2 Acetyl-CoA <=> CoA + Acetoacetyl-CoA (R00238, EC 2.3.1.16, 2.3.1.9). Catalysed by acetyl-CoA C-acetyltransferase: FJ709_08760, FJ709_11880; acetyl-CoA acyltransferase: FJ709_08760, fadA, fadI.

[Fatty acid biosynthesis, initiation (module M00082, partly present)]
1. Acetyl-CoA => Malonyl-CoA. Reaction R00742.
2. Malonyl-CoA => Malonyl-[acyl-carrier protein]. Malonyl-CoA + Acyl-carrier protein <=> CoA + Malonyl-[acyl-carrier protein] (R01626, EC 2.3.1.39). Catalysed by [acyl-carrier-protein] S-malonyltransferase: fabD (FJ709_11355).
3. From the substrate of step 1: Acetyl-CoA => Acetyl-[acyl-carrier protein]. Reaction R01624.
4. Acetyl-[acyl-carrier protein] + Malonyl-[acyl-carrier protein] => Acetoacetyl-[acp]. Reaction R04355 (fabB, fabF), as in step 1 of module M00083.
  Alternative to steps 3-4: Acetyl-CoA + Malonyl-[acyl-carrier protein] => Acetoacetyl-[acp]. Acetyl-CoA + Malonyl-[acyl-carrier protein] <=> Acetoacetyl-[acp] + CoA + CO2 (R10707, EC 2.3.1.180). Catalysed by 3-oxoacyl-[acyl-carrier-protein] synthase III: FJ709_06590, FJ709_11360, FJ709_13215, FJ709_13220.

[Further reactions]
  Hexadecanoic acid => Palmitoyl-CoA. ATP + Hexadecanoic acid + CoA <=> AMP + Palmitoyl-CoA + Diphosphate (R01280, EC 6.2.1.3). Catalysed by long-chain-fatty-acid---CoA ligase: FJ709_04415, FJ709_08765, fadD (FJ709_09055), FJ709_18015, FJ709_19095.
  Hexadecanoyl-[acp] => 3-Oxostearoyl-[acp]. Hexadecanoyl-[acp] + Malonyl-[acyl-carrier protein] <=> 3-Oxostearoyl-[acp] + Acyl-carrier protein + CO2 (R07762, EC 2.3.1.179, 2.3.1.41). Catalysed by 3-oxoacyl-[acyl-carrier-protein] synthase I: fabB; 3-oxoacyl-[acyl-carrier-protein] synthase II: fabF.
  3-Oxostearoyl-[acp] => (3R)-3-Hydroxyoctadecanoyl-[acyl-carrier protein]. 3-Oxostearoyl-[acp] + NADPH + H+ <=> (3R)-3-Hydroxyoctadecanoyl-[acyl-carrier protein] + NADP+ (R07763, EC 1.1.1.100). Catalysed by 3-oxoacyl-[acyl-carrier protein] reductase: fabG, FJ709_11850, FJ709_13160.
  (3R)-3-Hydroxyoctadecanoyl-[acyl-carrier protein] => (2E)-Octadecenoyl-[acp]. (3R)-3-Hydroxyoctadecanoyl-[acyl-carrier protein] <=> (2E)-Octadecenoyl-[acp] + H2O (R07764, EC 2.3.1.-, 4.2.1.-). Catalysed by 3-hydroxyacyl-[acyl-carrier-protein] dehydratase: fabZ.
  Links Stearoyl-CoA and Oleoyl-CoA. Stearoyl-CoA + 2 Ferrocytochrome b5 + Oxygen + 2 H+ <=> Oleoyl-CoA + 2 Ferricytochrome b5 + 2 H2O (R02222, EC 1.14.19.1). Catalysed by stearoyl-CoA desaturase (Delta-9 desaturase): FJ709_00605.

[Modules complete in this genome]
  beta-Oxidation, acyl-CoA synthesis (M00086)
  Fatty acid biosynthesis, elongation (M00083)
  beta-Oxidation (M00087)
